One subsystem of AGORA2 Campylobacter coli 7 1, a genome-scale metabolic model of Campylobacter coli 7 1, version 2.01: 24 reactions and 16 genes.

1. alcophosphamide:NAD+ oxidoreductase
   Aldophosphamide + H+ + NADH ⇌ Alcophosphamide + NAD+  (cytosol)
   Genes: WP_002813227.1 or CCO4_RS04945

2. 2-carboxybenzaldehyde dehydrogenase
   H2O + NAD+ + o-Formylbenzoic acid ⇌ 2 H+ + NADH + Phthalate  (cytosol)
   Genes: CCO4_RS00495 or WP_002780035.1

3. cyclohexane-1,2-dione acylhydrolase (decyclizing)
   6-Oxohexanoate + H+ ⇌ Cyclohexan-1,2-dione + H2O  (cytosol)
   Genes: FOC43_RS07425 [WP_002779903.1]

4. cis-3-Chloro-2-propene-1-ol:NAD+ oxidoreductase
   cis-3-Chloro-2-propene-1-ol + NAD+ ⇌ cis-3-Chloroallyl aldehyde + H+ + NADH  (cytosol)
   Genes: CCO4_RS04945 or WP_002813227.1

5. 5,6-dihydro-5-fluorouracil amidohydrolase
   5,6-Dihydro-5-fluorouracil + H2O ⇌ alpha-Fluoro-beta-ureidopropionic acid + H+  (cytosol)
   Genes: CCO4_RS06060

6. 5-deoxy-5-fluorocytidine aminohydrolase
   5-Deoxy-5-fluorocytidine + H2O + H+ ⇌ 5-Deoxy-5-fluorouridine + Ammonium  (cytosol)
   Genes: CCO4_RS00920

7. formaldehyde:NAD+ oxidoreductase (mycothiol-formylating)
   formaldehyde + Mycothiol + NAD+ ⇌ H+ + NADH + S-Formylmycothiol  (cytosol)
   Genes: WP_002780035.1 or CCO4_RS00495

8. 5-fluorouridine monophosphate:diphosphate phospho-alpha-D-ribosyl-transferase
   5-Fluorouracil + H+ + 5-Phospho-alpha-D-ribose 1-diphosphate ⇌ 5-Fluorouridine monophosphate + Diphosphate  (cytosol)
   Genes: WP_002800289.1 or CCO4_RS03750

9. ATP:guanidinoethyyl-methyl-phosphate phosphotransferase
   ATP + Guanidinoethyl methyl phosphate ⇌ ADP + H+ + N-Phosphoguanidinoethyl methyl phosphate  (cytosol)
   Genes: CCO4_RS06700

10. Trichloroethanol:NAD+ Oxidoreductase, EC 1.1.1.1
   Chloral Hydrate + H+ + NADH → Trichloroethanol + H2O + NAD+  (cytosol)
   Genes: CCO4_RS04945 or WP_002813227.1

11. 4-Hydroxymethylsalicylaldehyde: NAD+ Oxidoreductase
   2-Hydroxy-4-hydroxymethyl-benzaldehyde + H2O + NAD+ ⇌ 4-Hydroxymethylsalicylate + 2 H+ + NADH  (cytosol)
   Genes: CCO4_RS00495 or WP_002780035.1

12. 1-Hydroxy-2-naphthaldehyde: NAD+ Oxidoreductase
   1-Hydroxy-2-naphthaldehyde + H2O + NAD+ ⇌ 1-Hydroxy-2-naphthoate + 2 H+ + NADH  (cytosol)
   Genes: WP_002780035.1 or CCO4_RS00495

13. 4-hydroxy-5-phenyltetrahydro-1,3-oxazin-2-one:NAD+ oxidoreductase
   4-Hydroxy-5-phenyltetrahydro-1,3-oxazin-2-one + NAD+ ⇌ 5-Phenyl-1,3-oxazinane-2,4-dione + H+ + NADH  (cytosol)
   Genes: WP_002813227.1 or CCO4_RS04945

14. ATP:5-methyldeoxycytidine-5-phosphate phosphotransferase
   ATP + Deoxy-5-methylcytidylate ⇌ 5-Methyldeoxycytidine diphosphate + ADP  (cytosol)
   Genes: pyrH [WP_002776232.1]

15. 3-Methylsalicylaldehyde: NAD+ Oxidoreductase
   H2O + 2-Hydroxy-3-methylbenzaldehyde + NAD+ ⇌ 3-Methylsalicylate + 2 H+ + NADH  (cytosol)
   Genes: WP_002780035.1 or CCO4_RS00495

16. 1-Naphthaldehyde: NAD+ Oxidoreductase
   1-Naphthaldehyde + H2O + NAD+ ⇌ alpha-Naphthoic acid + 2 H+ + NADH  (cytosol)
   Genes: WP_002780035.1 or CCO4_RS00495

17. 2-Naphthaldehyde: NAD+ Oxidoreductase
   2-Naphthaldehyde + H2O + NAD+ ⇌ beta-Naphthoic acid + 2 H+ + NADH  (cytosol)
   Genes: CCO4_RS00495 or WP_002780035.1

18. Penicillin hydrolase
   H2O + Penicillin ⇌ H+ + Penicilloic acid  (cytosol)
   Genes: CCO4_RS06060

19. Pentanamide amidohydrolase
   H2O + Pentanamide ⇌ Valeric Acid + Ammonium  (cytosol)
   Genes: WP_002781024.1 or FOC43_RS08495 [WP_002790390.1]

20. Penicillin G Hydrolase
   H2O + Penicillin G → Benzylpenicilloic acid + H+  (cytosol)
   Genes: CCO4_RS06060

21. 2-phenyl-1,3-propanediol monocarbamate:NAD+ oxidoreductase
   2-Phenyl-1,3-propanediol monocarbamate + NAD+ ⇌ 3-Carbamoyl-2-phenylpropionaldehyde + H+ + NADH  (cytosol)
   Genes: WP_002813227.1 or CCO4_RS04945

22. trans-3-Chloro-2-propene-1-ol:NAD+ oxidoreductase
   NAD+ + trans-3-Chloro-2-propene-1-ol ⇌ H+ + NADH + trans-3-Chloroallyl aldehyde  (cytosol)
   Genes: CCO4_RS04945 or WP_002813227.1

23. 6-thioinosine 5-monophosphate:NAD+ oxidoreductase
   6-Thioinosine 5-monophosphate + H2O + NAD+ ⇌ 6-Thioxanthine 5-monophosphate + H+ + NADH  (cytosol)
   Genes: WP_002780278.1

24. ATP:viomycin O-phosphotransferase
   ATP + Viomycin ⇌ ADP + H+ + O-Phosphoviomycin  (cytosol)
   Genes: FOC43_RS06245 [WP_002778018.1] or CCO4_RS00745

Genes: WP_002813227.1, CCO4_RS04945, CCO4_RS00495, WP_002780035.1, FOC43_RS07425, CCO4_RS06060, CCO4_RS00920, WP_002800289.1, CCO4_RS03750, CCO4_RS06700, pyrH, WP_002781024.1, FOC43_RS08495, WP_002780278.1, FOC43_RS06245, CCO4_RS00745

Subsystem: Xenobiotics metabolism